Comamonas testosteroni S28 (Dengtongchu/Genome-metabolic-model), a genome-scale metabolic model of Comamonas testosteroni: subsystems with one or two reactions
The model file names no subsystems; reactions are grouped by the subsystem or pathway that their identifiers have in BiGG, VMH, KEGG or MetaCyc, so a group may be only a fragment of its pathway.

Alanine, aspartate and glutamate metabolism
1. 3-Aminopropanoate 2-oxoglutarate aminotransferase (3A2OA)
   2-Oxoglutarate + Beta-Alanine <-> L-Glutamate + Malonate semialdehyde  (cytosol)
   Genes: NODE_3_length_556837_cov_78_686159_105

Benzoate degradation
1. 3-oxoadipyl-CoA thiolase (3OXCOAT), EC 2.3.1.16, 2.3.1.174
   CoA + 3-Oxoadipyl-CoA -> Acetyl-CoA + Succinyl-CoA  (cytosol)
   Genes: NODE_1_length_785287_cov_50_781801_338 or NODE_1_length_785287_cov_50_781801_34 or NODE_3_length_556837_cov_78_686159_36 or NODE_5_length_373865_cov_75_015959_148 or NODE_6_length_353287_cov_68_520037_44
2. 4 carboxymuconolactone decarboxylase (CMLDC), EC 4.1.1.44
   4-Carboxymuconolactone + H+ -> 5-Oxo-4,5-dihydrofuran-2-acetate + CO2  (cytosol)
   Genes: NODE_11_length_170178_cov_43_483611_137 or NODE_1_length_785287_cov_50_781801_167

Urea cycle and metabolism of amino groups
1. 4-Aminobutyraldehyde:NAD+ oxidoreductase (4ABUTD), EC 1.2.1.3
   4-Aminobutanal + H2O + NADP+ <-> 4-Aminobutanoate + 2 H+ + NADPH  (cytosol)
   Genes: NODE_3_length_556837_cov_78_686159_446 or NODE_3_length_556837_cov_78_686159_63

Cofactor and Prosthetic Group Biosynthesis, Thiamine Metabolism
1. 4 hydroxy benzyl alcohol dehydrogenase (4HBADH)
   4-Hydroxy-benzyl alcohol + NAD+ <-> 4-Hydroxybenzaldehyde + H+ + NADH  (cytosol)

PHB byosynthesis
1. Acetoacetyl CoA reductase (AACOAR_syn), EC 1.1.1.36
   Acetoacetyl-CoA + H+ + NADPH <-> (R)-3-Hydroxybutyryl-CoA + NADP+  (cytosol)
   Genes: NODE_3_length_556837_cov_78_686159_330

Aminosugars metabolism
1. Phosphoacetylglucosamine mutase (ACGAMPM), EC 5.4.2.3
   N-Acetyl-D-glucosamine 6-phosphate <-> N-Acetyl-D-glucosamine 1-phosphate  (cytosol)

Purine synthesis
1. Adenosine kinase (ADNK3)
   Adenosine + GTP -> AMP + GDP + H+  (cytosol)
   Genes: NODE_2_length_718763_cov_73_423519_489
2. Adenosine kinase (ADNK4)
   Adenosine + DGTP -> AMP + DGDP + H+  (cytosol)
   Genes: NODE_2_length_718763_cov_73_423519_489

Vitamins & Cofactor Biosynthesis
1. MNXR85327 (ADOCBIAH), EC 3.5.1.90
   Adenosyl cobinamide + H2O <-> Adenosyl-cobyric acid + 1-Aminopropan-2-ol  (cytosol)

aminophosphonate metabolism
1. 2 aminoethylphosphonate pyruvate transaminase (AEPPYRTA), EC 2.6.1.37
   2-Aminoethylphosphonate + Pyruvate -> Phosphonoacetaldehyde + L-Alanine + H+  (cytosol)
2. Phosphonoacetaldehyde hydrolase (PALDH), EC 3.11.1.1
   Phosphonoacetaldehyde + H2O -> Acetaldehyde + Phosphate  (cytosol)
   Genes: NODE_16_length_63620_cov_66_622393_26

Coenzymes and prosthetic groups
1. 4 amino 5 hydroxymethyl 2 methylpyrimidine synthetase (AHMMPS_1)
   5-amino-1-(5-phospho-D-ribosyl)imidazole + H2O -> 4-Amino-5-hydroxymethyl-2-methylpyrimidine + Glycolaldehyde + 0.5 O2 + Phosphate  (cytosol)
   Genes: NODE_17_length_54169_cov_67_935602_41 or NODE_4_length_520246_cov_54_183304_25

IMP Biosynthesis
1. Phosphoribosylaminoimidazole carboxylase (AIRCr), EC 4.1.1.21
   5-amino-1-(5-phospho-D-ribosyl)imidazole + CO2 <-> 5-amino-1-(5-phospho-D-ribosyl)imidazole-4-carboxylate + H+  (cytosol)
   Genes: NODE_3_length_556837_cov_78_686159_469

Glycerolipid metabolism
1. Alcohol dehydrogenase  glycerol  NADP (ALCD19y), EC 1.1.1.2, 1.1.1.21, 1.1.1.372, 1.1.1.72
   D-Glyceraldehyde + H+ + NADPH <-> Glycerol + NADP+  (cytosol)
   Genes: NODE_16_length_63620_cov_66_622393_25 or NODE_4_length_520246_cov_54_183304_406
2. D-Glyceraldehyde dehydrogenase (GLYALDDr), EC 1.2.1.3
   D-Glyceraldehyde + H2O + NAD+ -> (R)-Glycerate + 2 H+ + NADH  (cytosol)
   Genes: NODE_3_length_556837_cov_78_686159_446 or NODE_3_length_556837_cov_78_686159_63 or NODE_4_length_520246_cov_54_183304_440 or NODE_6_length_353287_cov_68_520037_260

1 2 Propanediol Catabolism
1. Alcohol dehydrogenase Propanal (ALCD3ir), EC 1.1.1.1, 1.1.1.2, 1.1.1.202, 1.1.1.21, 1.1.1.51
   H+ + NADH + Propanal <-> NAD+ + 1-Propanol  (cytosol)
   Genes: NODE_14_length_138335_cov_53_712231_6
2. Methylmalonate-semialdehyde dehydrogenase (propanol) (MMSAD2), EC 1.2.1.87
   CoA + NAD+ + Propanal -> H+ + NADH + Propanoyl-CoA  (cytosol)
   Genes: NODE_8_length_334676_cov_62_136907_242

Carbohydrate Metabolism
1. N-acetyl-D-mannosamine kinase (AMANK_1)
   N-Acetyl-D-mannosamine + ATP -> N-Acetyl-D-mannosamine 6-phosphate + ADP + H+  (cytosol)
   Genes: NODE_3_length_556837_cov_78_686159_406
2. Catechol oxygen 2 3-oxidoreductasedecyclizing (CO23OC)
   Catechol + O2 -> 2-Hydroxymuconate semialdehyde  (cytosol)

Ubiquinone Biosynthesis
1. S-adenosylmethione:2-demthylmenaquinone methyltransferase (menaquinone 8) (AMMQT8)
   2-Demethylmenaquinone 8 + S-Adenosyl-L-methionine + H+ -> S-Adenosyl-L-homocysteine + Menaquinol 8  (cytosol)
   Genes: NODE_5_length_373865_cov_75_015959_46

beta-Alanine metabolism
1. Nalpha-(beta-alanyl)-L-histidine hydrolase IR (NBAHH_ir)
   L-Carnosine + H2O -> Beta-Alanine + L-Histidine  (cytosol)
   Genes: NODE_2_length_718763_cov_73_423519_257 or NODE_3_length_556837_cov_78_686159_337
2. B alanine pyruvate aminotransferase (APATr), EC 2.6.1.18
   Beta-Alanine + Pyruvate <-> L-Alanine + Malonate semialdehyde  (cytosol)
   Genes: NODE_3_length_556837_cov_78_686159_345

Cofactor and Prosthetic Group Biosynthesis, Pantothenate and CoA Biosynthesis
1. ATP:pantetheine-4'-phosphate adenylyltransferase (APPAT), EC 2.7.7.3
   ATP + H+ + Pantetheine 4'-phosphate -> Dephospho-CoA + Diphosphate  (cytosol)
   Genes: NODE_12_length_164244_cov_71_978562_8

Urea cycle/amino group metabolism
1. Arginase (ARGN), EC 3.5.3.1
   L-Arginine + H2O -> Ornithine + Urea  (cytosol)
   Genes: NODE_2_length_718763_cov_73_423519_397

Alternate Carbon and Nitrogen source, Ectoine Metabolism
1. L aspartate semialdehyde dehydrogenase  NADP (ASPSALy)
   L-Aspartate 4-semialdehyde + H2O + NADP+ -> L-Aspartate + 2 H+ + NADPH  (cytosol)
   Genes: NODE_5_length_373865_cov_75_015959_243

ROS Detoxification
1. Catalase (CAT), EC 1.11.1.21, 1.11.1.6
   2 Hydrogen peroxide -> 2 H2O + O2  (cytosol)
   Genes: NODE_1_length_785287_cov_50_781801_197
2. Superoxide dismutase (SPODM), EC 1.15.1.1
   2 H+ + 2 Superoxide anion -> Hydrogen peroxide + O2  (cytosol)
   Genes: NODE_1_length_785287_cov_50_781801_557 or NODE_1_length_785287_cov_50_781801_78 or NODE_4_length_520246_cov_54_183304_261 or NODE_4_length_520246_cov_54_183304_8

Cell Envelope Biosynthesis, Cellulose Metabolism
1. Cellulose synthase  UDP forming (CELLS)
   H2O [cytosol] + 4 UDPglucose [cytosol] -> Cellulose (n=4 repeating units) [periplasm] + 4 H+ [cytosol] + 4 UDP [cytosol]
2. Endo 1 4 D glucanase cellolose (CELASEpp)
   Cellulose (n=4 repeating units) + H2O -> 2 Cellobiose  (periplasm)

Other function
1. Choline dehydrogenase  FAD dependent (CHOLD2), EC 1.1.99.1
   Choline + FAD -> Betaine aldehyde + FADH2  (cytosol)
   Genes: NODE_14_length_138335_cov_53_712231_6

Carbon metabolism
1. MNXR26399 (COCO2)
   Carbon monoxide + 2 Oxidized ferredoxin + H2O <-> CO2 + 2 Reduced ferredoxin + 2 H+  (cytosol)
   Genes: NODE_10_length_219819_cov_66_103436_26 and NODE_10_length_219819_cov_66_103436_27 and NODE_10_length_219819_cov_66_103436_28

Sulfite metabolism
1. Cyanide sulfurtransferase (CYANST), EC 2.8.1.1
   Hydrogen cyanide + Thiosulfate -> H+ + Sulfite + Thiocyanate  (cytosol)
   Genes: NODE_10_length_219819_cov_66_103436_40 or NODE_1_length_785287_cov_50_781801_94 or NODE_2_length_718763_cov_73_423519_331 or NODE_4_length_520246_cov_54_183304_153 or NODE_7_length_346203_cov_62_913408_105

Folate biosynthesis
1. DACL
   4-aminobenzoate-glutamate + H2O + H+ <-> 4-Aminobenzoate + D-Glutamate  (cytosol)
   Genes: NODE_7_length_346203_cov_62_913408_208
2. 5,6,7,8-Tetrahydrofolate:NADP+ oxidoreductase (THFOR2), EC 1.5.1.3
   Folate + 2 H+ + 2 NADPH -> 2 NADP+ + 5,6,7,8-Tetrahydrofolate  (cytosol)

Lysine biosynthesis
1. Dihydrodipicolinate reductase (NADH) reversible (DHDPRx_r), EC 1.3.1.26
   2,3-Dihydrodipicolinate + H+ + NADH -> NAD+ + 2,3,4,5-Tetrahydrodipicolinate  (cytosol)
   Genes: NODE_3_length_556837_cov_78_686159_411

One carbon pool by folate
1. Dihydrofolate reductase (NAD+) (DHFR2i), EC 1.5.1.3
   7,8-Dihydrofolate + H+ + NADH -> NAD+ + 5,6,7,8-Tetrahydrofolate  (cytosol)

Methionine Salvage
1. Enolase-phosphatase E1 (ENOPH), EC 3.1.3.77
   2,3-diketo-5-methylthio-1-phosphopentane + H2O -> 1,2-Dihydroxy-5-(methylthio)pent-1-en-3-one + Phosphate  (cytosol)

Methane metabolism
1. Formate dehydrogenase (FDH), EC 1.2.1.2
   Formate + NAD+ -> CO2 + NADH  (cytosol)
   Genes: NODE_2_length_718763_cov_73_423519_206 or NODE_2_length_718763_cov_73_423519_505 or (NODE_12_length_164244_cov_71_978562_72 and NODE_12_length_164244_cov_71_978562_73 and NODE_12_length_164244_cov_71_978562_74) or (NODE_1_length_785287_cov_50_781801_263 and NODE_1_length_785287_cov_50_781801_264 and NODE_1_length_785287_cov_50_781801_265 and NODE_1_length_785287_cov_50_781801_266)

Membrane bioenergetics
1. FMN reductase  NADPH dependent (FMNRy)
   FMN C17H19N4O9P + H+ + NADPH -> Flavin mononucleotide reduced C17H21N4O9P + NADP+  (cytosol)
2. Nitrate reductase (NTR3B)
   2 H+ [cytosol] + Menaquinol 7 [cytosol] + Nitrate [cytosol] -> H2O [cytosol] + 2 H+ [extracellular space] + Menaquinone 7 [cytosol] + Nitrite [cytosol]
   Genes: NODE_5_length_373865_cov_75_015959_246

Photosynthesis
1. Ferredoxin---NADP+ reductase (FNOR), EC 1.18.1.2
   2 Reduced ferredoxin + H+ + NADP+ <-> 2 Oxidized ferredoxin + NADPH  (cytosol)
   Genes: NODE_3_length_556837_cov_78_686159_196 or (NODE_3_length_556837_cov_78_686159_196 and NODE_8_length_334676_cov_62_136907_38)

Vitamin B12 and protoheme metabolism
1. GDOCBIK
   Adenosyl cobinamide + GTP <-> Adenosyl cobinamide phosphate + GDP + H+  (cytosol)

Membrane Metabolism
1. GGLUCT2
   5 L Glutamyl L alanine -> 5-Oxoproline + L-Alanine  (cytosol)

Amino acid metabolism: Alanine, Aspartate and Glutamate metabolism
1. Glutamate synthase (ferredoxin) (GLUSfx)
   2-Oxoglutarate + 2 Reduced ferredoxin + L-Glutamine + 2 H+ -> 2 Oxidized ferredoxin + 2 L-Glutamate  (cytosol)
   Genes: NODE_2_length_718763_cov_73_423519_64

Lipid Metabolism
1. Glycerate kinase (GLYCK_1)
   ATP + (R)-Glycerate -> 3-Phospho-D-glycerate + ADP + H+  (cytosol)

Calvin cycle/Pentose phosphate pathway
1. Glyoxalase I; Ni-dependent (GLYOX_1), EC 4.4.1.5
   (R)-S-Lactoylglutathione <-> Reduced glutathione + Methylglyoxal  (cytosol)
   Genes: NODE_1_length_785287_cov_50_781801_74

Fatty acid elongation
1. B-ketoacyl synthetase (palmitate, n-C16:0) (KAS8), EC 2.3.1.41, 2.3.1.85
   Acetyl-CoA + 20 H+ + 7 Malonyl CoA + 14 NADPH -> 7 CO2 + 8 CoA + 6 H2O + Hexadecanoate (n-C16:0) + 14 NADP+  (cytosol)
   Genes: NODE_1_length_785287_cov_50_781801_35

L-alpha-aminoadipic acid (L-AAA) biosynthesis
1. R00457 (LAT)
   2-Oxoglutarate + L-Lysine <-> L 2 Aminoadipate 6 semialdehyde + L-Glutamate  (cytosol)

Cofactor and Prosthetic Group Biosynthesis, Terpenoid backbone biosynthesis
1. 2-C-methyl-D-erythritol 4-phosphate cytidylyltransferase (MEPCT_1)
   2-C-methyl-D-erythritol 4-phosphate + CTP + H+ -> 4-(cytidine 5'-diphospho)-2-C-methyl-D-erythritol + Diphosphate  (cytosol)
   Genes: NODE_1_length_785287_cov_50_781801_431

Cysteine and methionine metabolism
1. METRR
   L-Methionine <-> D-Methionine  (cytosol)
   Genes: NODE_2_length_718763_cov_73_423519_286

Inositol Metabolism
1. Methylmalonate-semialdehyde dehydrogenase (malonic semialdehyde) (MMSAD3), EC 1.2.1.18, 1.2.1.27
   CoA + Malonate semialdehyde + NAD+ -> Acetyl-CoA + CO2 + NADH  (cytosol)
   Genes: NODE_4_length_520246_cov_54_183304_361

Channel-type facilitator
1. Nitrite transport, extracellular (NARK)
   Nitrite [cytosol] <-> Nitrite [extracellular space]
   Genes: NODE_3_length_556837_cov_78_686159_50
2. Cation Diffusion Facilitator (Cdf) Tcdb:2.A.4.2.3 (r2465_1)
   Zinc [extracellular space] -> Zinc [cytosol]
   Genes: NODE_4_length_520246_cov_54_183304_7

Biomass and maintenance functions
1. Nucleoside-triphosphatase (ATP) (NTP1), EC 3.6.1.15, 3.6.1.3, 3.6.1.5, 3.6.1.8, 3.6.3.1, 3.6.3.10, 3.6.3.11, 3.6.3.12, 3.6.3.14, 3.6.3.15, 3.6.3.16, 3.6.3.17, 3.6.3.18, 3.6.3.19, 3.6.3.2, 3.6.3.20, 3.6.3.21, 3.6.3.22, 3.6.3.23, 3.6.3.24, 3.6.3.25, 3.6.3.26, 3.6.3.27, 3.6.3.28, 3.6.3.29, 3.6.3.3, 3.6.3.30, 3.6.3.31, 3.6.3.32, 3.6.3.33, 3.6.3.34, 3.6.3.35, 3.6.3.36, 3.6.3.37, 3.6.3.38, 3.6.3.39, 3.6.3.4, 3.6.3.40, 3.6.3.41, 3.6.3.42, 3.6.3.43, 3.6.3.44, 3.6.3.46, 3.6.3.47, 3.6.3.48, 3.6.3.49, 3.6.3.5, 3.6.3.50, 3.6.3.51, 3.6.3.52, 3.6.3.53, 3.6.3.54, 3.6.3.6, 3.6.3.7, 3.6.3.8, 3.6.3.9, 3.6.4.1, 3.6.4.10, 3.6.4.11, 3.6.4.12, 3.6.4.13, 3.6.4.2, 3.6.4.3, 3.6.4.4, 3.6.4.5, 3.6.4.6, 3.6.4.7, 3.6.4.8, 3.6.4.9
   ATP + H2O -> ADP + H+ + Phosphate  (cytosol)
   Genes: NODE_15_length_88209_cov_73_120940_66 or NODE_6_length_353287_cov_68_520037_106
2. ATP maintenance requirement (ATPM), EC 3.6.1.15, 3.6.1.3, 3.6.1.5
   ATP + H2O -> ADP + H+ + Phosphate  (cytosol)

D-Arginine and D-ornithine metabolism
1. ORNR
   Ornithine -> D-Ornithine  (cytosol)
   Genes: NODE_2_length_718763_cov_73_423519_286

Pantothenate and CoA biosynthesis
1. Pantoate---beta-alanine ligase (PBAL), EC 6.3.2.1
   Beta-Alanine + ATP + (R)-Pantoate -> AMP + H+ + (R)-Pantothenate + Diphosphate  (cytosol)
   Genes: NODE_12_length_164244_cov_71_978562_30

Porphyrin and chlorophyll metabolism
1. PC2DHG
   Dihydrosirohydrochlorin + NADP+ -> H+ + NADPH + Sirohydrochlorin  (cytosol)
   Genes: NODE_5_length_373865_cov_75_015959_244

Gluconeogenesis
1. Pyruvate dehydrogenase (lipoamide) (PDHa), EC 1.2.4.1
   H+ + Lipoamide + Pyruvate -> S-Acetyldihydrolipoamide + CO2  (cytosol)
   Genes: NODE_1_length_785287_cov_50_781801_133

Vitamin B6 metabolism
1. Pyridoxamine-pyruvic transaminase (PDYXPT_c)
   Pyridoxamine + Pyruvate <-> L-Alanine + Pyridoxal  (cytosol)
   Genes: NODE_2_length_718763_cov_73_423519_153
2. Pyridoxine oxidase (PYDXNO), EC 1.1.3.12, 1.4.3.5
   O2 + Pyridoxine -> Hydrogen peroxide + Pyridoxal  (cytosol)
   Genes: NODE_1_length_785287_cov_50_781801_80

Phenylalanine metabolism
1. Phenethylamine oxidase (PEAMNO), EC 1.4.3.21, 1.4.3.22, 1.4.3.4, 1.4.3.6
   H2O + O2 + Phenethylamine -> Hydrogen peroxide + Ammonium + Phenylacetaldehyde  (cytosol)
2. D Amino acid dehydrogenase  phe D (PHET)
   FAD + H2O + D-phenylalanine + 2 H+ -> FADH2 + Ammonium + Phenylpyruvate  (cytosol)
   Genes: NODE_3_length_556837_cov_78_686159_184 or NODE_3_length_556837_cov_78_686159_285

Glyoxylate Biosynthesis
1. PHCHGS
   L 1 Pyrroline 3 hydroxy 5 carboxylate + H2O + H+ <-> L 4 Hydroxyglutamate semialdehyde  (cytosol)

Aromatic Compounds Degradation, Homogentisate pathway
1. L Phenylalanine tetrahydrobiopterinoxygen oxidoreductase  Tetrahydromonapterin (PHETHPTOX3)
   O2 + L-Phenylalanine + Tetrahydromonapterin -> Dihydromonapterin + H2O + L-Tyrosine  (cytosol)
   Genes: NODE_2_length_718763_cov_73_423519_319

Phosphonate and phosphate metabolism
1. PHHL2
   Phosphonoacetaldehyde + H2O + H+ + NAD+ -> NADH + Phosphonoacetate  (cytosol)
2. PHHL
   H2O + Phosphonoacetate <-> Acetate + 3 H+ + Phosphate  (cytosol)
   Genes: NODE_1_length_785287_cov_50_781801_127

Translation
1. Pseudouridylate synthase (PSUDS)
   Alpha-D-Ribose 5-phosphate + Uracil -> H2O + Pseudouridine 5 phosphate  (cytosol)
   Genes: NODE_1_length_785287_cov_50_781801_176 or NODE_8_length_334676_cov_62_136907_92

Pyridoxine Metabolism
1. Pyridoxal oxidase (PYDXO), EC 1.4.3.5
   2 Hydrogen peroxide + Pyridoxamine -> 2 H2O + Ammonium + 0.5 O2 + Pyridoxal  (cytosol)
   Genes: NODE_1_length_785287_cov_50_781801_80

Pentose and glucuronate interconversions
1. Ribitol transport in via proton symporter (Rbtt2)
   H+ [extracellular space] + Ribitol [extracellular space] -> H+ [cytosol] + Ribitol [cytosol]
2. Ribitol dehydrogenase (RBTDG), EC 1.1.1.56
   NAD+ + Ribitol <-> H+ + NADH + D-Ribulose  (cytosol)
   Genes: NODE_1_length_785287_cov_50_781801_609

superoxide radicals degradation
1. Superoxide dismutase (SPODMpp), EC 1.15.1.1
   2 H+ + 2 Superoxide anion -> Hydrogen peroxide + O2  (periplasm)

Thiamine metabolism
1. Thiazole synthesis from xylulose (THZSN_1)
   L-Cysteine + 1-deoxy-D-xylulose + Oxidized ferredoxin + L-Tyrosine -> 4-Hydroxy-benzyl alcohol + 4-Methyl-5-(2-hydroxyethyl)-thiazole + CO2 + Reduced ferredoxin + H2O + 2 H+ + Ammonium + Pyruvate  (cytosol)
   Genes: NODE_4_length_520246_cov_54_183304_95
2. Thiaminase (TMN), EC 3.5.99.2
   H2O + Thiamin -> 4-Amino-5-hydroxymethyl-2-methylpyrimidine + 4-Methyl-5-(2-hydroxyethyl)-thiazole + H+  (cytosol)
   Genes: NODE_10_length_219819_cov_66_103436_85

Aminosugar metabolism
1. UDP-N-acetyl-D-glucosamine 2-epimerase (Hydrolysis) (UAG2EMA), EC 3.2.1.183, 5.1.3.14, 5.1.3.7
   H2O + UDP-N-acetyl-D-glucosamine <-> N-Acetyl-D-mannosamine + H+ + UDP  (cytosol)
   Genes: NODE_5_length_373865_cov_75_015959_111
2. UDP-N-acetylglucosamine 4-epimerase (UAG4Ei), EC 5.1.3.2, 5.1.3.7
   UDP-N-acetyl-D-glucosamine <-> UDP-N-acetyl-D-galactosamine  (cytosol)
   Genes: NODE_2_length_718763_cov_73_423519_332

Cell Wall/Membrane/Envelope Metabolism
1. UDP-N-acetylglucosamine 1-carboxyvinyltransferase (UAGCVT_1)
   Phosphoenolpyruvate + UDP-N-acetyl-D-glucosamine -> Phosphate + UDP-N-acetyl-3-O-(1-carboxyvinyl)-D-glucosamine  (cytosol)
   Genes: NODE_5_length_373865_cov_75_015959_128

UREA CYCLE
1. Urease (UREA), EC 3.5.1.5
   H2O + 2 H+ + Urea -> CO2 + 2 Ammonium  (cytosol)
   Genes: NODE_2_length_718763_cov_73_423519_27 or (NODE_2_length_718763_cov_73_423519_27 and NODE_2_length_718763_cov_73_423519_34) or (NODE_2_length_718763_cov_73_423519_32 and NODE_2_length_718763_cov_73_423519_34) or (NODE_2_length_718763_cov_73_423519_32 and NODE_2_length_718763_cov_73_423519_34 and NODE_2_length_718763_cov_73_423519_36) or (NODE_2_length_718763_cov_73_423519_27 and NODE_2_length_718763_cov_73_423519_29 and NODE_2_length_718763_cov_73_423519_30 and NODE_2_length_718763_cov_73_423519_32 and NODE_2_length_718763_cov_73_423519_34 and NODE_2_length_718763_cov_73_423519_35 and NODE_2_length_718763_cov_73_423519_36 and NODE_2_length_718763_cov_73_423519_47)